One subsystem of 892 (emmaatlls/git_repository_emma), a genome-scale metabolic model of an organism or community that the file does not name: 6 reactions and 10 genes.
The model file names no subsystems; reactions are grouped by the subsystem or pathway that their identifiers have in BiGG, VMH, KEGG or MetaCyc, so a group may be only a fragment of its pathway.

1. 4 Hydroxyphenylpyruvateoxygen oxidoreductase, EC 1.13.11.27
   3-(4-Hydroxyphenyl)pyruvate + O2 → CO2 + Homogentisate  (cytosol)
   Genes: OIDAAP_03937

2. Homogentisateoxygen 1 2 oxidoreductase  decyclizing, EC 1.13.11.5
   Homogentisate + O2 → 4 Maleylacetoacetate + H+  (cytosol)
   Genes: OIDAAP_01983

3. Maleylacetoacetate isomerase, EC 5.2.1.2
   4 Maleylacetoacetate → 4 Fumarylacetoacetate  (cytosol)
   Genes: OIDAAP_00595 or OIDAAP_01137 or OIDAAP_05489 or OIDAAP_05561

4. Fumarylacetoacetase, EC 3.7.1.2
   4 Fumarylacetoacetate + H2O → Acetoacetate + Fumarate + H+  (cytosol)
   Genes: OIDAAP_05573

5. 2-hydroxyhepta-2,4-diene-1,7-dioate isomerase
   2-Hydroxyhepta-2-4-dienedioate ⇌ 2-Oxohept-3-ene-1,7-dioate  (cytosol)
   Genes: OIDAAP_00189 or OIDAAP_01637

6. 2-oxo-hept-3-ene-1,7-dioate hydratase, EC 4.2.1.-
   2-Oxohept-3-ene-1,7-dioate + H2O → 2,4-Dihydroxyhept-2-enedioate  (cytosol)
   Genes: OIDAAP_01636

Subsystem: Tyrosine metabolism